# Nucleotide metabolism - Sphingosinicella sp. BN140058
KEGG pathway sphs01232
Organism: Sphingosinicella sp. BN140058 (Prokaryotes > Bacteria > Alphaproteobacteria > Sphingosinicella)
The steps and any description are KEGG's general ones. This genome's genes are matched to them by orthology.
Only part of this genome's gene assignments is listed here.
Class: Pathway map

Deoxyribonucleotide biosynthesis, ADP/GDP/CDP/UDP => dATP/dGTP/dCTP/dUTP (module M00053, complete in this genome)
(1) ADP => dADP. dADP + Thioredoxin disulfide + H2O <=> Thioredoxin + ADP (R02017, EC 1.17.4.1). Catalysed by ribonucleoside-diphosphate reductase alpha chain: ETR14_15640, ETR14_26535; ribonucleoside-diphosphate reductase beta chain: ETR14_15645, ETR14_26530.
(2) dADP <=> dATP. ATP + dADP <=> ADP + dATP (R01137, EC 2.7.4.6). Catalysed by nucleoside-diphosphate kinase: ETR14_23820.
(3) New starting compound: GDP => dGDP. dGDP + Thioredoxin disulfide + H2O <=> GDP + Thioredoxin (R02019, EC 1.17.4.1). Catalysed by ribonucleoside-diphosphate reductase alpha chain: ETR14_15640, ETR14_26535; ribonucleoside-diphosphate reductase beta chain: ETR14_15645, ETR14_26530.
(4) dGDP <=> dGTP. ATP + dGDP <=> ADP + dGTP (R01857, EC 2.7.4.6). Catalysed by nucleoside-diphosphate kinase: ETR14_23820.
(5) New starting compound: CDP => dCDP. dCDP + Thioredoxin disulfide + H2O <=> Thioredoxin + CDP (R02024, EC 1.17.4.1). Catalysed by ribonucleoside-diphosphate reductase alpha chain: ETR14_15640, ETR14_26535; ribonucleoside-diphosphate reductase beta chain: ETR14_15645, ETR14_26530.
(6) dCDP <=> dCTP. ATP + dCDP <=> ADP + dCTP (R02326, EC 2.7.4.6). Catalysed by nucleoside-diphosphate kinase: ETR14_23820.
(7) New starting compound: UDP <=> dUDP. dUDP + Thioredoxin disulfide + H2O <=> Thioredoxin + UDP (R02018, EC 1.17.4.1). Catalysed by ribonucleoside-diphosphate reductase alpha chain: ETR14_15640, ETR14_26535; ribonucleoside-diphosphate reductase beta chain: ETR14_15645, ETR14_26530.
(8) dUDP <=> dUTP. ATP + dUDP <=> ADP + dUTP (R02331, EC 2.7.4.6). Catalysed by nucleoside-diphosphate kinase: ETR14_23820.

Pyrimidine deoxyribonucleotide biosynthesis, UDP => dTTP (module M00938, complete in this genome)
(1) UDP <=> dUDP. Reaction R02018 (ETR14_15640, ETR14_26535, ETR14_15645, ETR14_26530), as in step 7 of module M00053.
(2) dUDP <=> dUTP. Reaction R02331 (ETR14_23820), as in step 8 of module M00053.
(3) dUTP => dUMP. dUTP + H2O <=> dUMP + Diphosphate (R02100, EC 3.6.1.23). Catalysed by dUTP diphosphatase: ETR14_25500.
(4) dUMP => dTMP. dUMP + 5,10-Methylenetetrahydrofolate <=> Dihydrofolate + dTMP (R02101, EC 2.1.1.45). Catalysed by thymidylate synthase: ETR14_03980.
(5) dTMP => dTDP. ATP + dTMP <=> ADP + dTDP (R02094, EC 2.7.4.9). Catalysed by dTMP kinase: tmk (ETR14_24445), tmk (ETR14_26450).
(6) dTDP <=> dTTP. ATP + dTDP <=> ADP + dTTP (R02093, EC 2.7.4.6). Catalysed by nucleoside-diphosphate kinase: ETR14_23820.

Guanine ribonucleotide biosynthesis, IMP => GDP,GTP (module M00050, complete in this genome)
(1) IMP => Xanthosine 5'-phosphate. IMP + NAD+ + H2O <=> Xanthosine 5'-phosphate + NADH + H+ (R01130, EC 1.1.1.205). Catalysed by IMP dehydrogenase: guaB (ETR14_23595).
(2) Xanthosine 5'-phosphate => GMP. ATP + Xanthosine 5'-phosphate + Ammonia <=> AMP + Diphosphate + GMP (R01230, EC 6.3.5.2). Catalysed by GMP synthase (glutamine-hydrolysing): guaA (ETR14_15355). Alternatively: ATP + Xanthosine 5'-phosphate + L-Glutamine + H2O <=> AMP + Diphosphate + GMP + L-Glutamate (R01231, EC 6.3.5.2). Catalysed by GMP synthase (glutamine-hydrolysing): guaA.
(3) GMP <=> GDP. ATP + GMP <=> ADP + GDP (R00332, EC 2.7.4.8). Catalysed by guanylate kinase: ETR14_13155.
(4) GDP <=> GTP. ATP + GDP <=> ADP + GTP (R00330, EC 2.7.4.6). Catalysed by nucleoside-diphosphate kinase: ETR14_23820.

Pyrimidine ribonucleotide biosynthesis, UMP => UDP/UTP,CDP/CTP (module M00052, complete in this genome)
(1) UMP <=> UDP. ATP + UMP <=> ADP + UDP (R00158, EC 2.7.4.22). Catalysed by uridylate kinase: ETR14_24770.
(2) UDP <=> UTP. ATP + UDP <=> ADP + UTP (R00156, EC 2.7.4.6). Catalysed by nucleoside-diphosphate kinase: ETR14_23820.
(3) UTP => CTP. ATP + UTP + Ammonia <=> ADP + Orthophosphate + CTP (R00571, EC 6.3.4.2). Catalysed by CTP synthase: ETR14_23140. Alternatively: ATP + UTP + L-Glutamine + H2O <=> ADP + Orthophosphate + CTP + L-Glutamate (R00573, EC 6.3.4.2). Catalysed by CTP synthase: ETR14_23140.
(4) CTP <=> CDP. ATP + CDP <=> ADP + CTP (R00570, EC 2.7.4.6). Catalysed by nucleoside-diphosphate kinase: ETR14_23820.

Adenine ribonucleotide degradation, AMP => Urate (module M00958, complete in this genome)
(1) AMP => IMP. Reaction R00181.
(2) IMP => Inosine. IMP + H2O <=> Inosine + Orthophosphate (R01126, EC 3.1.3.5). Catalysed by 5'-nucleotidase: ETR14_25155; 5'/3'-nucleotidase: surE (ETR14_25295).
(3) From the substrate of step 1: AMP => Adenosine. AMP + H2O <=> Adenosine + Orthophosphate (R00183, EC 3.1.3.5). Catalysed by 5'-nucleotidase: ETR14_25155; 5'/3'-nucleotidase: surE.
(4) Adenosine => Inosine. Adenosine + H2O <=> Inosine + Ammonia (R01560, EC 3.5.4.4). Catalysed by purine-nucleoside/S-methyl-5'-thioadenosine phosphorylase / adenosine deaminase: pgeF (ETR14_13505).
(5) Inosine <=> Hypoxanthine. Inosine + Orthophosphate <=> Hypoxanthine + alpha-D-Ribose 1-phosphate (R01863, EC 2.4.2.1). Catalysed by purine-nucleoside/S-methyl-5'-thioadenosine phosphorylase / adenosine deaminase: pgeF.
(6) Hypoxanthine => Xanthine. Hypoxanthine + NAD+ + H2O <=> Xanthine + NADH + H+ (R01768, EC 1.17.1.4). Catalysed by xanthine dehydrogenase YagR molybdenum-binding subunit: ETR14_01665, ETR14_07065, ETR14_24975, ETR14_25660; xanthine dehydrogenase YagS FAD-binding subunit: ETR14_01670, ETR14_07070, ETR14_24980, ETR14_25655; xanthine dehydrogenase YagT iron-sulfur-binding subunit: ETR14_01675, ETR14_24985, ETR14_25650.
(7) Xanthine => Urate. Xanthine + NAD+ + H2O <=> Urate + NADH + H+ (R02103, EC 1.17.1.4). Catalysed by xanthine dehydrogenase YagR molybdenum-binding subunit: ETR14_01665, ETR14_07065, ETR14_24975, ETR14_25660; xanthine dehydrogenase YagS FAD-binding subunit: ETR14_01670, ETR14_07070, ETR14_24980, ETR14_25655; xanthine dehydrogenase YagT iron-sulfur-binding subunit: ETR14_01675, ETR14_24985, ETR14_25650.

Adenine ribonucleotide biosynthesis, IMP => ADP,ATP (module M00049, complete in this genome)
(1) IMP => N6-(1,2-Dicarboxyethyl)-AMP. GTP + IMP + L-Aspartate <=> GDP + Orthophosphate + N6-(1,2-Dicarboxyethyl)-AMP (R01135, EC 6.3.4.4). Catalysed by adenylosuccinate synthase: ETR14_06680.
(2) N6-(1,2-Dicarboxyethyl)-AMP => AMP. N6-(1,2-Dicarboxyethyl)-AMP <=> Fumarate + AMP (R01083, EC 4.3.2.2). Catalysed by adenylosuccinate lyase: ETR14_02285.
(3) AMP <=> ADP. ATP + AMP <=> 2 ADP (R00127, EC 2.7.4.3). Catalysed by adenylate kinase: ETR14_15260.
(4) ADP <=> ATP. ATP + NDP <=> ADP + Nucleoside triphosphate (R00331, EC 2.7.4.6). Catalysed by nucleoside-diphosphate kinase: ETR14_23820.

Guanine ribonucleotide degradation, GMP => Urate (module M00959, partly present)
(1) GMP => Guanosine. GMP + H2O <=> Guanosine + Orthophosphate (R01227, EC 3.1.3.5). Catalysed by 5'-nucleotidase: ETR14_25155; 5'/3'-nucleotidase: surE.
(2) Guanosine <=> Guanine. Guanosine + Orthophosphate <=> Guanine + alpha-D-Ribose 1-phosphate (R02147, EC 2.4.2.1). Catalysed by purine-nucleoside/S-methyl-5'-thioadenosine phosphorylase / adenosine deaminase: pgeF.
(3) Guanine => Xanthine. Reaction R01676.
(4) Xanthine => Urate. Reaction R02103 (ETR14_01665, ETR14_07065, ETR14_24975, ETR14_25660, ETR14_01670, ETR14_07070, ETR14_24980, ETR14_25655, ETR14_01675, ETR14_24985, ETR14_25650), as in step 7 of module M00958.

Further reactions
  AMP => Adenine. AMP + H2O <=> Adenine + D-Ribose 5-phosphate (R00182, EC 3.2.2.4). Catalysed by AMP nucleosidase: ETR14_25150.
  Adenine <=> AMP. AMP + Diphosphate <=> Adenine + 5-Phospho-alpha-D-ribose 1-diphosphate (R00190, EC 2.4.2.7). Catalysed by adenine phosphoribosyltransferase: ETR14_25900.
  Adenine => Hypoxanthine. Adenine + H2O <=> Hypoxanthine + Ammonia (R01244, EC 3.5.4.2). Catalysed by adenine deaminase: ETR14_08515.
  dGTP => Deoxyguanosine. dGTP + H2O <=> Deoxyguanosine + Triphosphate (R01856, EC 3.1.5.1). Catalysed by dGTPase: ETR14_15545.
  dGMP => Deoxyguanosine. dGMP + H2O <=> Deoxyguanosine + Orthophosphate (R01968, EC 3.1.3.5). Catalysed by 5'-nucleotidase: ETR14_25155; 5'/3'-nucleotidase: surE.
  dGMP <=> dGDP. ATP + dGMP <=> ADP + dGDP (R02090, EC 2.7.4.8). Catalysed by guanylate kinase: ETR14_13155.
  Uracil => UMP. UMP + Diphosphate <=> Uracil + 5-Phospho-alpha-D-ribose 1-diphosphate (R00966, EC 2.4.2.9). Catalysed by uracil phosphoribosyltransferase: ETR14_11110.
  UMP => Uridine. UMP + H2O <=> Uridine + Orthophosphate (R00963, EC 3.1.3.5). Catalysed by 5'-nucleotidase: ETR14_25155; 5'/3'-nucleotidase: surE.
  CMP => Cytidine. CMP + H2O <=> Cytidine + Orthophosphate (R00511, EC 3.1.3.5). Catalysed by 5'-nucleotidase: ETR14_25155; 5'/3'-nucleotidase: surE.
  CMP <=> CDP. ATP + CMP <=> ADP + CDP (R00512, EC 2.7.4.25). Catalysed by CMP/dCMP kinase: ETR14_19815.
  Cytidine => Uridine. Cytidine + H2O <=> Uridine + Ammonia (R01878, EC 3.5.4.5). Catalysed by cytidine deaminase: ETR14_25160.
  dUMP => dUDP. ATP + dUMP <=> ADP + dUDP (R02098, EC 2.7.4.9). Catalysed by dTMP kinase: tmk.
  dUMP => Deoxyuridine. dUMP + H2O <=> Deoxyuridine + Orthophosphate (R02102, EC 3.1.3.5). Catalysed by 5'-nucleotidase: ETR14_25155; 5'/3'-nucleotidase: surE.
  Deoxyuridine => dUMP. ATP + Deoxyuridine <=> ADP + dUMP (R02099, EC 2.7.1.21). Catalysed by thymidine kinase: ETR14_10015.
  dCMP => Deoxycytidine. dCMP + H2O <=> Deoxycytidine + Orthophosphate (R01664, EC 3.1.3.5). Catalysed by 5'-nucleotidase: ETR14_25155; 5'/3'-nucleotidase: surE.
  dCMP <=> dCDP. ATP + dCMP <=> ADP + dCDP (R01665, EC 2.7.4.25). Catalysed by CMP/dCMP kinase: ETR14_19815.
  Deoxycytidine => Deoxyuridine. Deoxycytidine + H2O <=> Deoxyuridine + Ammonia (R02485, EC 3.5.4.5). Catalysed by cytidine deaminase: ETR14_25160.
  dCTP => dUTP. dCTP + H2O <=> dUTP + Ammonia (R02325, EC 3.5.4.13). Catalysed by dCTP deaminase: ETR14_00700.
  dTMP => Thymidine. dTMP + H2O <=> Thymidine + Orthophosphate (R01569, EC 3.1.3.5). Catalysed by 5'-nucleotidase: ETR14_25155; 5'/3'-nucleotidase: surE.
  Thymidine => dTMP. ATP + Thymidine <=> ADP + dTMP (R01567, EC 2.7.1.21). Catalysed by thymidine kinase: ETR14_10015.
  dTTP => dTMP. dTTP + H2O <=> dTMP + Diphosphate (R11323, EC 3.6.1.9). Catalysed by nucleoside triphosphate diphosphatase: ETR14_24285.
  Adenosine <=> Adenine. Adenosine + Orthophosphate <=> Adenine + alpha-D-Ribose 1-phosphate (R01561, EC 2.4.2.1). Catalysed by purine-nucleoside/S-methyl-5'-thioadenosine phosphorylase / adenosine deaminase: pgeF.
  Xanthosine 5'-phosphate => Xanthosine. Xanthosine 5'-phosphate + H2O <=> Xanthosine + Orthophosphate (R02719, EC 3.1.3.5). Catalysed by 5'-nucleotidase: ETR14_25155; 5'/3'-nucleotidase: surE.
  ATP => AMP. ATP + H2O <=> AMP + Diphosphate (R00087, EC 3.6.1.9). Catalysed by nucleoside triphosphate diphosphatase: ETR14_24285.
  GTP => GMP. GTP + H2O <=> GMP + Diphosphate (R00426, EC 3.6.1.9). Catalysed by nucleoside triphosphate diphosphatase: ETR14_24285.
  UTP => UMP. UTP + H2O <=> UMP + Diphosphate (R00662, EC 3.6.1.9). Catalysed by nucleoside triphosphate diphosphatase: ETR14_24285.
  CTP => CMP. CTP + H2O <=> CMP + Diphosphate (R00515, EC 3.6.1.9). Catalysed by nucleoside triphosphate diphosphatase: ETR14_24285.
  XTP => Xanthosine 5'-phosphate. XTP + H2O <=> Xanthosine 5'-phosphate + Diphosphate (R02720, EC 3.6.1.66). Catalysed by XTP/dITP diphosphohydrolase: rdgB (ETR14_01510).
  dIDP <=> dITP. ATP + dIDP <=> ADP + dITP (R03530, EC 2.7.4.6). Catalysed by nucleoside-diphosphate kinase: ETR14_23820.
  dITP => 2'-Deoxyinosine 5'-phosphate. dITP + H2O <=> 2'-Deoxyinosine 5'-phosphate + Diphosphate (R03531, EC 3.6.1.66). Catalysed by XTP/dITP diphosphohydrolase: rdgB.
  2'-Deoxyinosine 5'-phosphate => Deoxyinosine. 2'-Deoxyinosine 5'-phosphate + H2O <=> Deoxyinosine + Orthophosphate (R12958, EC 3.1.3.5). Catalysed by 5'-nucleotidase: ETR14_25155; 5'/3'-nucleotidase: surE.
  IDP <=> ITP. ATP + IDP <=> ADP + ITP (R00722, EC 2.7.4.6). Catalysed by nucleoside-diphosphate kinase: ETR14_23820.
  dAMP <=> dADP. ATP + dAMP <=> ADP + dADP (R01547, EC 2.7.4.3). Catalysed by adenylate kinase: ETR14_15260.
  dAMP => Deoxyadenosine. dAMP + H2O <=> Deoxyadenosine + Orthophosphate (R02088, EC 3.1.3.5). Catalysed by 5'-nucleotidase: ETR14_25155; 5'/3'-nucleotidase: surE.

Modules complete in this genome
  Adenine ribonucleotide biosynthesis, IMP => ADP,ATP (M00049)
  Guanine ribonucleotide biosynthesis, IMP => GDP,GTP (M00050)
  Pyrimidine ribonucleotide biosynthesis, UMP => UDP/UTP,CDP/CTP (M00052)
  Deoxyribonucleotide biosynthesis, ADP/GDP/CDP/UDP => dATP/dGTP/dCTP/dUTP (M00053)
  Pyrimidine deoxyribonucleotide biosynthesis, UDP => dTTP (M00938)
  Adenine ribonucleotide degradation, AMP => Urate (M00958)
